Pathway: Metabolic pathways - Acinetobacter baumannii D1279779 (part 2 of 8)
KEGG pathway abad01100
Organism: Acinetobacter baumannii D1279779 (Prokaryotes > Bacteria > other Gammaproteobacteria > Acinetobacter)
Derived from the reference map by orthology, which does not show that the pathway is active here.

De novo purine biosynthesis, PRPP + glutamine => IMP (module M00048, complete in this genome):
9) 1-(5'-Phosphoribosyl)-5-amino-4-(N-succinocarboxamide)-imidazole <=> 1-(5'-Phosphoribosyl)-5-amino-4-imidazolecarboxamide. 1-(5'-Phosphoribosyl)-5-amino-4-(N-succinocarboxamide)-imidazole <=> Fumarate + 1-(5'-Phosphoribosyl)-5-amino-4-imidazolecarboxamide (R04559, EC 4.3.2.2). Catalysed by adenylosuccinate lyase: purB (ABD1_24280).
10) 1-(5'-Phosphoribosyl)-5-amino-4-imidazolecarboxamide <=> 1-(5'-Phosphoribosyl)-5-formamido-4-imidazolecarboxamide. 10-Formyltetrahydrofolate + 1-(5'-Phosphoribosyl)-5-amino-4-imidazolecarboxamide <=> Tetrahydrofolate + 1-(5'-Phosphoribosyl)-5-formamido-4-imidazolecarboxamide (R04560, EC 2.1.2.3). Catalysed by phosphoribosylaminoimidazolecarboxamide formyltransferase / IMP cyclohydrolase: purH (ABD1_21850).
11) 1-(5'-Phosphoribosyl)-5-formamido-4-imidazolecarboxamide <=> IMP. IMP + H2O <=> 1-(5'-Phosphoribosyl)-5-formamido-4-imidazolecarboxamide (R01127, EC 3.5.4.10). Catalysed by phosphoribosylaminoimidazolecarboxamide formyltransferase / IMP cyclohydrolase: purH.

Valine/isoleucine biosynthesis, pyruvate => valine / 2-oxobutanoate => isoleucine (module M00019, complete in this genome):
1) Pyruvate <=> (S)-2-Acetolactate. (S)-2-Acetolactate + CO2 <=> 2 Pyruvate (R00226, EC 2.2.1.6). Catalysed by acetolactate synthase I/II/III large subunit: ilvI (ABD1_05120), ABD1_09100; acetolactate synthase I/III small subunit: ilvH (ABD1_05130).
2) (S)-2-Acetolactate <=> 3-Hydroxy-3-methyl-2-oxobutanoic acid (R05071, EC 1.1.1.86). Catalysed by ketol-acid reductoisomerase: ilvC (ABD1_05140).
3) 3-Hydroxy-3-methyl-2-oxobutanoic acid => (R)-2,3-Dihydroxy-3-methylbutanoate. (R)-2,3-Dihydroxy-3-methylbutanoate + NADP+ <=> 3-Hydroxy-3-methyl-2-oxobutanoic acid + NADPH + H+ (R04440, EC 1.1.1.86). Catalysed by ketol-acid reductoisomerase: ilvC.
- Alternative to steps 2-3: (S)-2-Acetolactate => (R)-2,3-Dihydroxy-3-methylbutanoate. (R)-2,3-Dihydroxy-3-methylbutanoate + NADP+ <=> (S)-2-Acetolactate + NADPH + H+ (R04439, EC 1.1.1.86). Catalysed by ketol-acid reductoisomerase: ilvC.
4) (R)-2,3-Dihydroxy-3-methylbutanoate <=> 3-Methyl-2-oxobutanoic acid. (R)-2,3-Dihydroxy-3-methylbutanoate <=> 3-Methyl-2-oxobutanoic acid + H2O (R04441, EC 4.2.1.9). Catalysed by dihydroxy-acid dehydratase: ilvD (ABD1_33580).
5) 3-Methyl-2-oxobutanoic acid <=> L-Valine. L-Valine + 2-Oxoglutarate <=> 3-Methyl-2-oxobutanoic acid + L-Glutamate (R01214, EC 2.6.1.42). Catalysed by branched-chain amino acid aminotransferase: ilvE (ABD1_28480).
6) New starting compound: 2-Oxobutanoate <=> (S)-2-Aceto-2-hydroxybutanoate. Pyruvate + 2-Oxobutanoate <=> (S)-2-Aceto-2-hydroxybutanoate + CO2 (R08648, EC 2.2.1.6). Catalysed by acetolactate synthase I/II/III large subunit: ilvI, ABD1_09100; acetolactate synthase I/III small subunit: ilvH.
7) (S)-2-Aceto-2-hydroxybutanoate <=> (R)-3-Hydroxy-3-methyl-2-oxopentanoate (R05069, EC 1.1.1.86). Catalysed by ketol-acid reductoisomerase: ilvC.
8) (R)-3-Hydroxy-3-methyl-2-oxopentanoate => (R)-2,3-Dihydroxy-3-methylpentanoate. (R)-2,3-Dihydroxy-3-methylpentanoate + NADP+ <=> (R)-3-Hydroxy-3-methyl-2-oxopentanoate + NADPH + H+ (R05068, EC 1.1.1.86). Catalysed by ketol-acid reductoisomerase: ilvC.
9) (R)-2,3-Dihydroxy-3-methylpentanoate <=> (S)-3-Methyl-2-oxopentanoic acid. (R)-2,3-Dihydroxy-3-methylpentanoate <=> (S)-3-Methyl-2-oxopentanoic acid + H2O (R05070, EC 4.2.1.9). Catalysed by dihydroxy-acid dehydratase: ilvD.
10) (S)-3-Methyl-2-oxopentanoic acid <=> L-Isoleucine. L-Isoleucine + 2-Oxoglutarate <=> (S)-3-Methyl-2-oxopentanoic acid + L-Glutamate (R02199, EC 2.6.1.42). Catalysed by branched-chain amino acid aminotransferase: ilvE.

Lysine biosynthesis, succinyl-DAP pathway, aspartate => lysine (module M00016, complete in this genome):
1) L-Aspartate <=> 4-Phospho-L-aspartate. ATP + L-Aspartate <=> ADP + 4-Phospho-L-aspartate (R00480, EC 2.7.2.4). Catalysed by aspartate kinase: lysC (ABD1_11180).
2) 4-Phospho-L-aspartate <=> L-Aspartate 4-semialdehyde. L-Aspartate 4-semialdehyde + Orthophosphate + NADP+ <=> 4-Phospho-L-aspartate + NADPH + H+ (R02291, EC 1.2.1.11). Catalysed by aspartate-semialdehyde dehydrogenase: asd (ABD1_03980).
3) L-Aspartate 4-semialdehyde <=> (2S,4S)-4-Hydroxy-2,3,4,5-tetrahydrodipicolinate. L-Aspartate 4-semialdehyde + Pyruvate <=> (2S,4S)-4-Hydroxy-2,3,4,5-tetrahydrodipicolinate + H2O (R10147, EC 4.3.3.7). Catalysed by 4-hydroxy-tetrahydrodipicolinate synthase: dapA (ABD1_01990), dapA (ABD1_08680), dapA (ABD1_33240).
4) (2S,4S)-4-Hydroxy-2,3,4,5-tetrahydrodipicolinate <=> 2,3,4,5-Tetrahydrodipicolinate. 2,3,4,5-Tetrahydrodipicolinate + NAD+ + H2O <=> (2S,4S)-4-Hydroxy-2,3,4,5-tetrahydrodipicolinate + NADH + H+ (R04198, EC 1.17.1.8). Catalysed by 4-hydroxy-tetrahydrodipicolinate reductase: dapB (ABD1_33460). Alternatively: 2,3,4,5-Tetrahydrodipicolinate + NADP+ + H2O <=> (2S,4S)-4-Hydroxy-2,3,4,5-tetrahydrodipicolinate + NADPH + H+ (R04199, EC 1.17.1.8). Catalysed by 4-hydroxy-tetrahydrodipicolinate reductase: dapB.
5) 2,3,4,5-Tetrahydrodipicolinate <=> N-Succinyl-2-L-amino-6-oxoheptanedioate. Succinyl-CoA + 2,3,4,5-Tetrahydrodipicolinate + H2O <=> CoA + N-Succinyl-2-L-amino-6-oxoheptanedioate (R04365, EC 2.3.1.117). Catalysed by 2,3,4,5-tetrahydropyridine-2,6-dicarboxylate N-succinyltransferase: dapD (ABD1_25250).
6) N-Succinyl-2-L-amino-6-oxoheptanedioate <=> N-Succinyl-LL-2,6-diaminoheptanedioate. N-Succinyl-LL-2,6-diaminoheptanedioate + 2-Oxoglutarate <=> N-Succinyl-2-L-amino-6-oxoheptanedioate + L-Glutamate (R04475, EC 2.6.1.17). Catalysed by acetylornithine/N-succinyldiaminopimelate aminotransferase: argD (ABD1_19580); N-succinyldiaminopimelate aminotransferase: ABD1_14710.
7) N-Succinyl-LL-2,6-diaminoheptanedioate <=> LL-2,6-Diaminoheptanedioate. N-Succinyl-LL-2,6-diaminoheptanedioate + H2O <=> Succinate + LL-2,6-Diaminoheptanedioate (R02734, EC 3.5.1.18). Catalysed by succinyl-diaminopimelate desuccinylase: dapE (ABD1_27530).
8) LL-2,6-Diaminoheptanedioate <=> meso-2,6-Diaminoheptanedioate (R02735, EC 5.1.1.7). Catalysed by diaminopimelate epimerase: dapF (ABD1_25840).
9) meso-2,6-Diaminoheptanedioate <=> L-Lysine. meso-2,6-Diaminoheptanedioate <=> L-Lysine + CO2 (R00451, EC 4.1.1.20). Catalysed by diaminopimelate decarboxylase: lysA (ABD1_01100), lysA (ABD1_25850).

Heme biosynthesis, plants and bacteria, glutamate => heme (module M00121, complete in this genome):
1) L-Glutamate <=> L-Glutamyl-tRNA(Glu). tRNA(Glu) + L-Glutamate + ATP <=> L-Glutamyl-tRNA(Glu) + Diphosphate + AMP (R05578, EC 6.1.1.17). Catalysed by glutamyl-tRNA synthetase: gltX (ABD1_30920).
2) L-Glutamyl-tRNA(Glu) <=> (S)-4-Amino-5-oxopentanoate. L-Glutamyl-tRNA(Glu) + NADPH + H+ <=> (S)-4-Amino-5-oxopentanoate + tRNA(Glu) + NADP+ (R04109, EC 1.2.1.70). Catalysed by glutamyl-tRNA reductase: hemA (ABD1_07880).
3) (S)-4-Amino-5-oxopentanoate <=> 5-Aminolevulinate. 5-Aminolevulinate <=> (S)-4-Amino-5-oxopentanoate (R02272, EC 5.4.3.8). Catalysed by glutamate-1-semialdehyde 2,1-aminomutase: hemL (ABD1_24520).
4) 5-Aminolevulinate <=> Porphobilinogen. 2 5-Aminolevulinate <=> Porphobilinogen + 2 H2O (R00036, EC 4.2.1.24). Catalysed by porphobilinogen synthase: hemB (ABD1_08520).
5) Porphobilinogen <=> Hydroxymethylbilane. 4 Porphobilinogen + H2O <=> Hydroxymethylbilane + 4 Ammonia (R00084, EC 2.5.1.61). Catalysed by hydroxymethylbilane synthase: hemC (ABD1_02450).
6) Hydroxymethylbilane <=> Uroporphyrinogen III. Hydroxymethylbilane <=> Uroporphyrinogen III + H2O (R03165, EC 4.2.1.75). Catalysed by uroporphyrinogen-III synthase: hemD (ABD1_02460).
7) Uroporphyrinogen III <=> Coproporphyrinogen III. Uroporphyrinogen III <=> Coproporphyrinogen III + 4 CO2 (R03197, EC 4.1.1.37). Catalysed by uroporphyrinogen decarboxylase: hemE (ABD1_01140), hemE (ABD1_23660).
8) Coproporphyrinogen III <=> Protoporphyrinogen IX. Coproporphyrinogen III + Oxygen <=> Protoporphyrinogen IX + 2 CO2 + 2 H2O (R03220, EC 1.3.3.3). Catalysed by coproporphyrinogen III oxidase: hemF (ABD1_29950).
9) Protoporphyrinogen IX <=> Protoporphyrin. Protoporphyrinogen IX + 3 Acceptor <=> Protoporphyrin + 3 Reduced acceptor (R12605, EC 1.3.99.-). Catalysed by protoporphyrinogen IX oxidase: ABD1_08090.
10) Protoporphyrin <=> Heme. Protoporphyrin + Fe2+ <=> Heme + 2 H+ (R00310, EC 4.98.1.1). Catalysed by protoporphyrin/coproporphyrin ferrochelatase: hemH (ABD1_03530).

Pimeloyl-ACP biosynthesis, BioC-BioH pathway, malonyl-ACP => pimeloyl-ACP (module M00572, complete in this genome):
1) Malonyl-[acyl-carrier protein] <=> Malonyl-[acp] methyl ester. S-Adenosyl-L-methionine + Malonyl-[acyl-carrier protein] <=> S-Adenosyl-L-homocysteine + Malonyl-[acp] methyl ester (R09543, EC 2.1.1.197). Catalysed by malonyl-CoA O-methyltransferase: bioC (ABD1_07640).
2) Malonyl-[acp] methyl ester <=> 3-Ketoglutaryl-[acp] methyl ester. Malonyl-[acp] methyl ester + Malonyl-[acyl-carrier protein] <=> 3-Ketoglutaryl-[acp] methyl ester + CO2 + Acyl-carrier protein (R10115, EC 2.3.1.179, 2.3.1.41). Catalysed by 3-oxoacyl-[acyl-carrier-protein] synthase I: ABD1_04920, fabB; 3-oxoacyl-[acyl-carrier-protein] synthase II: fabF.
3) 3-Ketoglutaryl-[acp] methyl ester <=> 3-Hydroxyglutaryl-[acp] methyl ester. 3-Ketoglutaryl-[acp] methyl ester + NADPH + H+ <=> 3-Hydroxyglutaryl-[acp] methyl ester + NADP+ (R10116, EC 1.1.1.100). Catalysed by 3-oxoacyl-[acyl-carrier protein] reductase: fabG, ABD1_14110, ABD1_18810.
4) 3-Hydroxyglutaryl-[acp] methyl ester <=> Enoylglutaryl-[acp] methyl ester. 3-Hydroxyglutaryl-[acp] methyl ester <=> Enoylglutaryl-[acp] methyl ester + H2O (R10117, EC 4.2.1.59). Catalysed by 3-hydroxyacyl-[acyl-carrier-protein] dehydratase: fabZ.
5) Enoylglutaryl-[acp] methyl ester <=> Glutaryl-[acp] methyl ester. Enoylglutaryl-[acp] methyl ester + NADPH + H+ <=> Glutaryl-[acp] methyl ester + NADP+ (R10118, EC 1.3.1.10). Catalysed by enoyl-[acyl-carrier protein] reductase I: fabI.
6) Glutaryl-[acp] methyl ester <=> 3-Ketopimeloyl-[acp] methyl ester. Glutaryl-[acp] methyl ester + Malonyl-[acyl-carrier protein] <=> 3-Ketopimeloyl-[acp] methyl ester + CO2 + Acyl-carrier protein (R10119, EC 2.3.1.179, 2.3.1.41). Catalysed by 3-oxoacyl-[acyl-carrier-protein] synthase I: ABD1_04920, fabB; 3-oxoacyl-[acyl-carrier-protein] synthase II: fabF.
7) 3-Ketopimeloyl-[acp] methyl ester <=> 3-Hydroxypimeloyl-[acp] methyl ester. 3-Ketopimeloyl-[acp] methyl ester + NADPH + H+ <=> 3-Hydroxypimeloyl-[acp] methyl ester + NADP+ (R10120, EC 1.1.1.100). Catalysed by 3-oxoacyl-[acyl-carrier protein] reductase: fabG, ABD1_14110, ABD1_18810.
8) 3-Hydroxypimeloyl-[acp] methyl ester <=> Enoylpimeloyl-[acp] methyl ester. 3-Hydroxypimeloyl-[acp] methyl ester <=> Enoylpimeloyl-[acp] methyl ester + H2O (R10121, EC 4.2.1.59). Catalysed by 3-hydroxyacyl-[acyl-carrier-protein] dehydratase: fabZ.
9) Enoylpimeloyl-[acp] methyl ester <=> Pimeloyl-[acyl-carrier protein] methyl ester. Enoylpimeloyl-[acp] methyl ester + NADPH + H+ <=> Pimeloyl-[acyl-carrier protein] methyl ester + NADP+ (R10122, EC 1.3.1.10). Catalysed by enoyl-[acyl-carrier protein] reductase I: fabI.
10) Pimeloyl-[acyl-carrier protein] methyl ester <=> Pimeloyl-[acyl-carrier protein]. Pimeloyl-[acyl-carrier protein] methyl ester + H2O <=> Pimeloyl-[acyl-carrier protein] + Methanol (R09725, EC 3.1.1.85). Catalysed by pimeloyl-[acyl-carrier protein] methyl ester esterase: bioH (ABD1_07610).

Histidine biosynthesis, PRPP => histidine (module M00026, complete in this genome):
1) 5-Phospho-alpha-D-ribose 1-diphosphate <=> 1-(5-Phospho-D-ribosyl)-ATP. 1-(5-Phospho-D-ribosyl)-ATP + Diphosphate <=> ATP + 5-Phospho-alpha-D-ribose 1-diphosphate (R01071, EC 2.4.2.17). Catalysed by ATP phosphoribosyltransferase: hisG (ABD1_06340); ATP phosphoribosyltransferase regulatory subunit: hisZ (ABD1_11880).
2) 1-(5-Phospho-D-ribosyl)-ATP <=> Phosphoribosyl-AMP. 1-(5-Phospho-D-ribosyl)-ATP + H2O <=> Phosphoribosyl-AMP + Diphosphate (R04035, EC 3.6.1.31). Catalysed by phosphoribosyl-AMP cyclohydrolase / phosphoribosyl-ATP pyrophosphohydrolase: hisIE (ABD1_03200).
3) Phosphoribosyl-AMP <=> 5-(5-Phospho-D-ribosylaminoformimino)-1-(5-phosphoribosyl)-imidazole-4-carboxamide. Phosphoribosyl-AMP + H2O <=> 5-(5-Phospho-D-ribosylaminoformimino)-1-(5-phosphoribosyl)-imidazole-4-carboxamide (R04037, EC 3.5.4.19). Catalysed by phosphoribosyl-AMP cyclohydrolase / phosphoribosyl-ATP pyrophosphohydrolase: hisIE.
4) 5-(5-Phospho-D-ribosylaminoformimino)-1-(5-phosphoribosyl)-imidazole-4-carboxamide <=> N-(5'-Phospho-D-1'-ribulosylformimino)-5-amino-1-(5''-phospho-D-ribosyl)-4-imidazolecarboxamide (R04640, EC 5.3.1.16). Catalysed by phosphoribosylformimino-5-aminoimidazole carboxamide ribotide isomerase: hisA (ABD1_31180).
5) N-(5'-Phospho-D-1'-ribulosylformimino)-5-amino-1-(5''-phospho-D-ribosyl)-4-imidazolecarboxamide <=> D-erythro-1-(Imidazol-4-yl)glycerol 3-phosphate. N-(5'-Phospho-D-1'-ribulosylformimino)-5-amino-1-(5''-phospho-D-ribosyl)-4-imidazolecarboxamide + L-Glutamine <=> D-erythro-1-(Imidazol-4-yl)glycerol 3-phosphate + 1-(5'-Phosphoribosyl)-5-amino-4-imidazolecarboxamide + L-Glutamate (R04558, EC 4.3.2.10). Catalysed by imidazole glycerol-phosphate synthase subunit HisF: hisF (ABD1_31240); imidazole glycerol-phosphate synthase subunit HisH: hisH (ABD1_31150).
6) D-erythro-1-(Imidazol-4-yl)glycerol 3-phosphate <=> 3-(Imidazol-4-yl)-2-oxopropyl phosphate. D-erythro-1-(Imidazol-4-yl)glycerol 3-phosphate <=> 3-(Imidazol-4-yl)-2-oxopropyl phosphate + H2O (R03457, EC 4.2.1.19). Catalysed by imidazoleglycerol-phosphate dehydratase: hisB (ABD1_31140).
7) 3-(Imidazol-4-yl)-2-oxopropyl phosphate <=> L-Histidinol phosphate. L-Histidinol phosphate + 2-Oxoglutarate <=> 3-(Imidazol-4-yl)-2-oxopropyl phosphate + L-Glutamate (R03243, EC 2.6.1.9). Catalysed by histidinol-phosphate aminotransferase: hisC (ABD1_06360).
8) L-Histidinol phosphate <=> L-Histidinol. Reaction R03013. No gene is listed for this step.
9) L-Histidinol <=> L-Histidinal. L-Histidinol + NAD+ <=> L-Histidinal + NADH + H+ (R03012, EC 1.1.1.23). Catalysed by histidinol dehydrogenase: hisD (ABD1_06350).
10) L-Histidinal <=> L-Histidine. L-Histidinal + H2O + NAD+ <=> L-Histidine + NADH + H+ (R01163, EC 1.1.1.23). Catalysed by histidinol dehydrogenase: hisD.

Gluconeogenesis, oxaloacetate => fructose-6P (module M00003, complete in this genome):
1) Oxaloacetate <=> Phosphoenolpyruvate. GTP + Oxaloacetate <=> GDP + Phosphoenolpyruvate + CO2 (R00431, EC 4.1.1.32). Catalysed by phosphoenolpyruvate carboxykinase (GTP): pckG (ABD1_26210). Alternatively: ITP + Oxaloacetate <=> IDP + Phosphoenolpyruvate + CO2 (R00726, EC 4.1.1.32). Catalysed by phosphoenolpyruvate carboxykinase (GTP): pckG.
2) Phosphoenolpyruvate <=> 2-Phospho-D-glycerate. 2-Phospho-D-glycerate <=> Phosphoenolpyruvate + H2O (R00658, EC 4.2.1.11). Catalysed by enolase 1/2/3: eno (ABD1_19170).
3) 2-Phospho-D-glycerate <=> 3-Phospho-D-glycerate (R01518, EC 5.4.2.12). Catalysed by 2,3-bisphosphoglycerate-independent phosphoglycerate mutase: gpmI (ABD1_02160).
4) 3-Phospho-D-glycerate <=> 3-Phospho-D-glyceroyl phosphate. ATP + 3-Phospho-D-glycerate <=> ADP + 3-Phospho-D-glyceroyl phosphate (R01512, EC 2.7.2.3). Catalysed by phosphoglycerate kinase: pgk (ABD1_15520).
5) 3-Phospho-D-glyceroyl phosphate <=> D-Glyceraldehyde 3-phosphate. D-Glyceraldehyde 3-phosphate + Orthophosphate + NAD+ <=> 3-Phospho-D-glyceroyl phosphate + NADH + H+ (R01061, EC 1.2.1.12). Catalysed by glyceraldehyde 3-phosphate dehydrogenase (phosphorylating): gap (ABD1_11870), gap (ABD1_24890).
6) D-Glyceraldehyde 3-phosphate <=> Glycerone phosphate (R01015, EC 5.3.1.1). Catalysed by triosephosphate isomerase (TIM): tpiA (ABD1_03060).
7) Glycerone phosphate + D-Glyceraldehyde 3-phosphate <=> D-Fructose 1,6-bisphosphate. D-Fructose 1,6-bisphosphate <=> Glycerone phosphate + D-Glyceraldehyde 3-phosphate (R01068, EC 4.1.2.13). Catalysed by fructose-bisphosphate aldolase, class II: fda (ABD1_15540).
8) D-Fructose 1,6-bisphosphate <=> D-Fructose 6-phosphate. D-Fructose 1,6-bisphosphate + H2O <=> D-Fructose 6-phosphate + Orthophosphate (R00762, EC 3.1.3.11). Catalysed by fructose-1,6-bisphosphatase I: fbp (ABD1_25490).

Methylcitrate cycle (module M00982, complete in this genome):
1) Oxaloacetate + Propanoyl-CoA <=> 2-Methylcitrate. 2-Methylcitrate + CoA <=> Propanoyl-CoA + Oxaloacetate + H2O (R00931, EC 2.3.3.5). Catalysed by 2-methylcitrate synthase: prpC.
2) 2-Methylcitrate <=> 2-Methyl-trans-aconitate. 2-Methylcitrate <=> 2-Methyl-trans-aconitate + H2O (R11263, EC 4.2.1.117). Catalysed by 2-methylcitrate dehydratase (2-methyl-trans-aconitate forming): acnA (ABD1_00780).
3) 2-Methyl-trans-aconitate <=> (Z)-But-2-ene-1,2,3-tricarboxylate (R11264, EC 5.3.3.-). Catalysed by 2-methylaconitate isomerase: ABD1_27080.
4) (Z)-But-2-ene-1,2,3-tricarboxylate <=> (2S,3R)-3-Hydroxybutane-1,2,3-tricarboxylate. (2S,3R)-3-Hydroxybutane-1,2,3-tricarboxylate <=> (Z)-But-2-ene-1,2,3-tricarboxylate + H2O (R04425, EC 4.2.1.99). Catalysed by aconitate hydratase 2 / 2-methylisocitrate dehydratase: acnB; aconitate hydratase A / 2-methylisocitrate dehydratase: acnA.
5) (2S,3R)-3-Hydroxybutane-1,2,3-tricarboxylate <=> Succinate. (2S,3R)-3-Hydroxybutane-1,2,3-tricarboxylate <=> Pyruvate + Succinate (R00409, EC 4.1.3.30). Catalysed by isocitrate/methylisocitrate lyase: aceA (ABD1_09620); methylisocitrate lyase: prpB (ABD1_00760).
6) Succinate <=> Fumarate. Reaction R02164 (sdhA, sdhB, sdhC, sdhD), as in step 8 of module M00009.
7) Fumarate <=> (S)-Malate. Reaction R01082 (fumA, fumC), as in step 9 of module M00009.
8) (S)-Malate <=> Oxaloacetate. Reaction R00342 (mdh), as in step 10 of module M00009. Alternatively: Reaction R00361 (mqo), as in step 10 of module M00009.

Deoxyribonucleotide biosynthesis, ADP/GDP/CDP/UDP => dATP/dGTP/dCTP/dUTP (module M00053, complete in this genome):
1) ADP <=> dADP. dADP + Thioredoxin disulfide + H2O <=> Thioredoxin + ADP (R02017, EC 1.17.4.1). Catalysed by ribonucleoside-diphosphate reductase alpha chain: nrdA (ABD1_06990); ribonucleoside-diphosphate reductase beta chain: nrdB (ABD1_06970).
2) dADP <=> dATP. ATP + dADP <=> ADP + dATP (R01137, EC 2.7.4.6). Catalysed by nucleoside-diphosphate kinase: ndk (ABD1_04690).
3) New starting compound: GDP <=> dGDP. dGDP + Thioredoxin disulfide + H2O <=> GDP + Thioredoxin (R02019, EC 1.17.4.1). Catalysed by ribonucleoside-diphosphate reductase alpha chain: nrdA; ribonucleoside-diphosphate reductase beta chain: nrdB.
4) dGDP <=> dGTP. ATP + dGDP <=> ADP + dGTP (R01857, EC 2.7.4.6). Catalysed by nucleoside-diphosphate kinase: ndk.
5) New starting compound: CDP <=> dCDP. dCDP + Thioredoxin disulfide + H2O <=> Thioredoxin + CDP (R02024, EC 1.17.4.1). Catalysed by ribonucleoside-diphosphate reductase alpha chain: nrdA; ribonucleoside-diphosphate reductase beta chain: nrdB.
6) dCDP <=> dCTP. ATP + dCDP <=> ADP + dCTP (R02326, EC 2.7.4.6). Catalysed by nucleoside-diphosphate kinase: ndk.
7) New starting compound: UDP <=> dUDP. dUDP + Thioredoxin disulfide + H2O <=> Thioredoxin + UDP (R02018, EC 1.17.4.1). Catalysed by ribonucleoside-diphosphate reductase alpha chain: nrdA; ribonucleoside-diphosphate reductase beta chain: nrdB.
8) dUDP <=> dUTP. ATP + dUDP <=> ADP + dUTP (R02331, EC 2.7.4.6). Catalysed by nucleoside-diphosphate kinase: ndk.

Benzoate degradation, benzoate => catechol / methylbenzoate => methylcatechol (module M00551, complete in this genome):
1) Benzoate <=> (1R,6S)-1,6-Dihydroxycyclohexa-2,4-diene-1-carboxylate. Benzoate + NADH + H+ + Oxygen <=> (1R,6S)-1,6-Dihydroxycyclohexa-2,4-diene-1-carboxylate + NAD+ (R05621, EC 1.14.12.10). Catalysed by benzoate/toluate 1,2-dioxygenase subunit alpha: benA (ABD1_12240); benzoate/toluate 1,2-dioxygenase subunit beta: benB (ABD1_12230); benzoate/toluate 1,2-dioxygenase reductase component: benC (ABD1_12220).
2) (1R,6S)-1,6-Dihydroxycyclohexa-2,4-diene-1-carboxylate <=> Catechol. (1R,6S)-1,6-Dihydroxycyclohexa-2,4-diene-1-carboxylate + NAD+ <=> Catechol + NADH + CO2 + H+ (R00813, EC 1.3.1.25). Catalysed by dihydroxycyclohexadiene carboxylate dehydrogenase: benD (ABD1_12210).
3) New starting compound: Toluate <=> cis-1,2-Dihydroxy-4-methylcyclohexa-3,5-diene-1-carboxylate. Toluate + Oxygen + NADH + H+ <=> cis-1,2-Dihydroxy-4-methylcyclohexa-3,5-diene-1-carboxylate + NAD+ (R05290, EC 1.14.12.-). Catalysed by benzoate/toluate 1,2-dioxygenase subunit alpha: benA; benzoate/toluate 1,2-dioxygenase subunit beta: benB; benzoate/toluate 1,2-dioxygenase reductase component: benC.
4) cis-1,2-Dihydroxy-4-methylcyclohexa-3,5-diene-1-carboxylate <=> 4-Methylcatechol. cis-1,2-Dihydroxy-4-methylcyclohexa-3,5-diene-1-carboxylate + NAD+ <=> 4-Methylcatechol + CO2 + NADH + H+ (R05292, EC 1.3.1.67). Catalysed by dihydroxycyclohexadiene carboxylate dehydrogenase: benD.
5) New starting compound: o-Toluate <=> 1,2-Dihydroxy-6-methylcyclohexa-3,5-dienecarboxylate. o-Toluate + Oxygen + NADH + H+ <=> 1,2-Dihydroxy-6-methylcyclohexa-3,5-dienecarboxylate + NAD+ (R05428, EC 1.14.12.-). Catalysed by benzoate/toluate 1,2-dioxygenase subunit alpha: benA; benzoate/toluate 1,2-dioxygenase subunit beta: benB; benzoate/toluate 1,2-dioxygenase reductase component: benC.
6) 1,2-Dihydroxy-6-methylcyclohexa-3,5-dienecarboxylate <=> 2,3-Dihydroxytoluene. 1,2-Dihydroxy-6-methylcyclohexa-3,5-dienecarboxylate + NAD+ <=> 2,3-Dihydroxytoluene + NADH + CO2 + H+ (R05314, EC 1.3.1.68). Catalysed by dihydroxycyclohexadiene carboxylate dehydrogenase: benD.
7) New starting compound: m-Methylbenzoate <=> 1,6-Dihydroxy-5-methylcyclohexa-2,4-dienecarboxylate. m-Methylbenzoate + NADH + Oxygen + H+ <=> 1,6-Dihydroxy-5-methylcyclohexa-2,4-dienecarboxylate + NAD+ (R05665, EC 1.14.12.-). Catalysed by benzoate/toluate 1,2-dioxygenase subunit alpha: benA; benzoate/toluate 1,2-dioxygenase subunit beta: benB; benzoate/toluate 1,2-dioxygenase reductase component: benC.
8) 1,6-Dihydroxy-5-methylcyclohexa-2,4-dienecarboxylate <=> 2,3-Dihydroxytoluene. 1,6-Dihydroxy-5-methylcyclohexa-2,4-dienecarboxylate + NAD+ <=> 2,3-Dihydroxytoluene + CO2 + NADH + H+ (R05309, EC 1.3.1.-). Catalysed by dihydroxycyclohexadiene carboxylate dehydrogenase: benD.

Siroheme biosynthesis, glutamyl-tRNA => siroheme (module M00846, complete in this genome):
1) L-Glutamyl-tRNA(Glu) <=> (S)-4-Amino-5-oxopentanoate. Reaction R04109 (hemA), as in step 2 of module M00121.
2) (S)-4-Amino-5-oxopentanoate <=> 5-Aminolevulinate. Reaction R02272 (hemL), as in step 3 of module M00121.
3) 5-Aminolevulinate <=> Porphobilinogen. Reaction R00036 (hemB), as in step 4 of module M00121.
4) Porphobilinogen <=> Hydroxymethylbilane. Reaction R00084 (hemC), as in step 5 of module M00121.
5) Hydroxymethylbilane <=> Uroporphyrinogen III. Reaction R03165 (hemD), as in step 6 of module M00121.
6) Uroporphyrinogen III <=> Precorrin 2. 2 S-Adenosyl-L-methionine + Uroporphyrinogen III <=> 2 S-Adenosyl-L-homocysteine + Precorrin 2 (R03194, EC 2.1.1.107). Catalysed by uroporphyrin-III C-methyltransferase / precorrin-2 dehydrogenase / sirohydrochlorin ferrochelatase: cysG (ABD1_26730).
7) Precorrin 2 <=> Sirohydrochlorin. Precorrin 2 + NAD+ <=> Sirohydrochlorin + NADH + H+ (R03947, EC 1.3.1.76). Catalysed by uroporphyrin-III C-methyltransferase / precorrin-2 dehydrogenase / sirohydrochlorin ferrochelatase: cysG.
8) Sirohydrochlorin <=> Siroheme. Siroheme + 2 H+ <=> Fe2+ + Sirohydrochlorin (R02864, EC 4.99.1.4). Catalysed by uroporphyrin-III C-methyltransferase / precorrin-2 dehydrogenase / sirohydrochlorin ferrochelatase: cysG.

PreQ1 biosynthesis, GTP => 7-Aminomethyl-7-deazaguanine (module M00988, complete in this genome):
1) GTP <=> Formamidopyrimidine nucleoside triphosphate. Reaction R00428 (folE2), as in step 1 of module M00126.
2) Formamidopyrimidine nucleoside triphosphate <=> 2,5-Diaminopyrimidine nucleoside triphosphate. Reaction R05046 (folE2), as in step 2 of module M00126.
3) 2,5-Diaminopyrimidine nucleoside triphosphate <=> 2,5-Diamino-6-(5'-triphosphoryl-3',4'-trihydroxy-2'-oxopentyl)-amino-4-oxopyrimidine. Reaction R05048 (folE2), as in step 3 of module M00126.
4) 2,5-Diamino-6-(5'-triphosphoryl-3',4'-trihydroxy-2'-oxopentyl)-amino-4-oxopyrimidine <=> 7,8-Dihydroneopterin 3'-triphosphate. Reaction R04639 (folE2), as in step 4 of module M00126.
5) 7,8-Dihydroneopterin 3'-triphosphate <=> 6-Carboxy-5,6,7,8-tetrahydropterin. 7,8-Dihydroneopterin 3'-triphosphate + H2O <=> 6-Carboxy-5,6,7,8-tetrahydropterin + Acetaldehyde + Triphosphate (R09959, EC 4.1.2.50). Catalysed by 6-pyruvoyltetrahydropterin/6-carboxytetrahydropterin synthase: ABD1_15750.
6) 6-Carboxy-5,6,7,8-tetrahydropterin <=> 7-Carboxy-7-carbaguanine. 6-Carboxy-5,6,7,8-tetrahydropterin <=> 7-Carboxy-7-carbaguanine + Ammonia (R10002, EC 4.3.99.3). Catalysed by 7-carboxy-7-deazaguanine synthase: ABD1_25260.
7) 7-Carboxy-7-carbaguanine <=> 7-Cyano-7-carbaguanine. 2 ATP + Ammonia + 7-Carboxy-7-carbaguanine <=> 2 AMP + 2 Diphosphate + 7-Cyano-7-carbaguanine (R09978, EC 6.3.4.20). Catalysed by 7-cyano-7-deazaguanine synthase: ABD1_25270.
8) 7-Cyano-7-carbaguanine <=> 7-Aminomethyl-7-carbaguanine. 7-Aminomethyl-7-carbaguanine + 2 NADP+ <=> 7-Cyano-7-carbaguanine + 2 NADPH + 2 H+ (R07605, EC 1.7.1.13). Catalysed by 7-cyano-7-deazaguanine reductase: queF (ABD1_23140).

Shikimate pathway, phosphoenolpyruvate + erythrose-4P => chorismate (module M00022, complete in this genome):
1) Phosphoenolpyruvate + D-Erythrose 4-phosphate <=> 2-Dehydro-3-deoxy-D-arabino-heptonate 7-phosphate. Phosphoenolpyruvate + D-Erythrose 4-phosphate + H2O <=> 2-Dehydro-3-deoxy-D-arabino-heptonate 7-phosphate + Orthophosphate (R01826, EC 2.5.1.54). Catalysed by 3-deoxy-7-phosphoheptulonate synthase: aro (ABD1_16500), aro (ABD1_19280).
2) 2-Dehydro-3-deoxy-D-arabino-heptonate 7-phosphate <=> 3-Dehydroquinate. 2-Dehydro-3-deoxy-D-arabino-heptonate 7-phosphate <=> 3-Dehydroquinate + Orthophosphate (R03083, EC 4.2.3.4). Catalysed by 3-dehydroquinate synthase: aroB (ABD1_30740).
3) 3-Dehydroquinate <=> 3-Dehydroshikimate. 3-Dehydroquinate <=> 3-Dehydroshikimate + H2O (R03084, EC 4.2.1.10). Catalysed by 3-dehydroquinate dehydratase I: aroD (ABD1_19040); 3-dehydroquinate dehydratase II: aroQ (ABD1_20350).
4) 3-Dehydroshikimate <=> Shikimate. Shikimate + NADP+ <=> 3-Dehydroshikimate + NADPH + H+ (R02413, EC 1.1.1.25). Catalysed by shikimate dehydrogenase: aroE (ABD1_29960).
5) Shikimate <=> Shikimate 3-phosphate. ATP + Shikimate <=> ADP + Shikimate 3-phosphate (R02412, EC 2.7.1.71). Catalysed by shikimate kinase: aroK (ABD1_30750).
6) Shikimate 3-phosphate <=> 5-O-(1-Carboxyvinyl)-3-phosphoshikimate. Phosphoenolpyruvate + Shikimate 3-phosphate <=> Orthophosphate + 5-O-(1-Carboxyvinyl)-3-phosphoshikimate (R03460, EC 2.5.1.19). Catalysed by cyclohexadieny/prephenate dehydrogenase / 3-phosphoshikimate 1-carboxyvinyltransferase: aroA (ABD1_22740).
7) 5-O-(1-Carboxyvinyl)-3-phosphoshikimate <=> Chorismate. 5-O-(1-Carboxyvinyl)-3-phosphoshikimate <=> Chorismate + Orthophosphate (R01714, EC 4.2.3.5). Catalysed by chorismate synthase: aroC (ABD1_16870).

UDP-MurNAc biosynthesis, Fru-6P => UDP-MurNAc (module M00995, complete in this genome):
1) D-Fructose 6-phosphate <=> D-Glucosamine 6-phosphate. L-Glutamine + D-Fructose 6-phosphate <=> L-Glutamate + D-Glucosamine 6-phosphate (R00768, EC 2.6.1.16). Catalysed by glutamine---fructose-6-phosphate transaminase (isomerizing): glmS (ABD1_32970).
2) D-Glucosamine 6-phosphate <=> alpha-D-Glucosamine 1-phosphate. alpha-D-Glucosamine 1-phosphate <=> D-Glucosamine 6-phosphate (R02060, EC 5.4.2.10). Catalysed by phosphoglucosamine mutase: glmM (ABD1_32150).
3) alpha-D-Glucosamine 1-phosphate <=> N-Acetyl-alpha-D-glucosamine 1-phosphate. Acetyl-CoA + alpha-D-Glucosamine 1-phosphate <=> CoA + N-Acetyl-alpha-D-glucosamine 1-phosphate (R05332, EC 2.3.1.157). Catalysed by bifunctional UDP-N-acetylglucosamine pyrophosphorylase / glucosamine-1-phosphate N-acetyltransferase: glmU (ABD1_32960).
4) N-Acetyl-alpha-D-glucosamine 1-phosphate <=> UDP-N-acetyl-alpha-D-glucosamine. UTP + N-Acetyl-alpha-D-glucosamine 1-phosphate <=> Diphosphate + UDP-N-acetyl-alpha-D-glucosamine (R00416, EC 2.7.7.23). Catalysed by bifunctional UDP-N-acetylglucosamine pyrophosphorylase / glucosamine-1-phosphate N-acetyltransferase: glmU.
5) UDP-N-acetyl-alpha-D-glucosamine <=> UDP-N-acetyl-3-(1-carboxyvinyl)-D-glucosamine. Phosphoenolpyruvate + UDP-N-acetyl-alpha-D-glucosamine <=> UDP-N-acetyl-3-(1-carboxyvinyl)-D-glucosamine + Orthophosphate (R00660, EC 2.5.1.7). Catalysed by UDP-N-acetylglucosamine 1-carboxyvinyltransferase: murA (ABD1_06330).
6) UDP-N-acetyl-3-(1-carboxyvinyl)-D-glucosamine <=> UDP-N-acetylmuramate. UDP-N-acetylmuramate + NAD+ <=> UDP-N-acetyl-3-(1-carboxyvinyl)-D-glucosamine + NADH + H+ (R03191, EC 1.3.1.98). Catalysed by UDP-N-acetylmuramate dehydrogenase: murB (ABD1_20460). Alternatively: UDP-N-acetylmuramate + NADP+ <=> UDP-N-acetyl-3-(1-carboxyvinyl)-D-glucosamine + NADPH + H+ (R03192, EC 1.3.1.98). Catalysed by UDP-N-acetylmuramate dehydrogenase: murB.
